Cardiolipin Biosynthesis CL(18:1(11Z)/18:1(9Z)/22:5(7Z,10Z,13Z,16Z,19Z)/16:1(9Z)) (SMP0028653, PW029530)

Organism: Homo sapiens
Category: Metabolite Pathway / Metabolic

Summary
Cardiolipin (CL) is an important component of the inner mitochondrial membrane where it constitutes about 20% of the total lipid composition. It is essential for the optimal function of numerous enzymes that are involved in mitochondrial energy metabolism. (Wikipedia) Cardiolipin biosynthesis occurs mainly in the mitochondria, but there also exists an alternative synthesis route for CDP-diacylglycerol that takes place in the endoplasmic reticulum. This second route may supplement this pathway. All membrane-localized enzymes are coloured dark green in the image. First, dihydroxyacetone phosphate (or glycerone phosphate) from glycolysis is used by the cytosolic enzyme glycerol-3-phosphate dehydrogenase [NAD(+)] to synthesize sn-glycerol 3-phosphate. Second, the mitochondrial outer membrane enzyme glycerol-3-phosphate acyltransferase esterifies an acyl-group to the sn-1 position of sn-glycerol 3-phosphate to form 1-acyl-sn-glycerol 3-phosphate (lysophosphatidic acid or LPA). Third, the enzyme 1-acyl-sn-glycerol-3-phosphate acyltransferase converts LPA into phosphatidic acid (PA or 1,2-diacyl-sn-glycerol 3-phosphate) by esterifying an acyl-group to the sn-2 position of the glycerol backbone. PA is then transferred to the inner mitochondrial membrane to continue cardiolipin synthesis. Fourth, magnesium-dependent phosphatidate cytidylyltransferase catalyzes the conversion of PA into CDP-diacylglycerol. Fifth, CDP-diacylglycerol--glycerol-3-phosphate 3-phosphatidyltransferase synthesizes phosphatidylglycerophosphate (PGP). Sixth, phosphatidylglycerophosphatase and protein-tyrosine phosphatase dephosphorylates PGP to form phosphatidylglycerol (PG). Last, cardiolipin synthase catalyzes the synthesis of cardiolipin by transferring a phosphatidyl group from a second CDP-diacylglycerol to PG. It requires a divalent metal cation cofactor.

Reactions and transport
1. NADH + Dihydroxyacetone phosphate + Hydrogen Ion => NAD + Glycerol 3-phosphate; enzyme: Glycerol-3-phosphate dehydrogenase [NAD(+)], cytoplasmic (GPD1)
2. Glycerol 3-phosphate + cis-Vaccenoyl-CoA => Coenzyme A + LPA(18:1(11Z)/0:0); enzyme: Glycerol-3-phosphate acyltransferase 1, mitochondrial (GPAM)
3. Oleoyl-CoA + LPA(18:1(11Z)/0:0) => Coenzyme A + PA(18:1(11Z)/18:1(9Z)); enzyme: 1-acyl-sn-glycerol-3-phosphate acyltransferase epsilon (AGPAT5)
4. Cytidine triphosphate + PA(18:1(11Z)/18:1(9Z)) => CDP-DG(18:1(11Z)/18:1(9Z)) + Pyrophosphate; enzyme: Phosphatidate cytidylyltransferase 2 (CDS2); EC 2.7.7.41
5. CDP-DG(18:1(11Z)/18:1(9Z)) + Glycerol 3-phosphate => Cytidine monophosphate + PGP(18:1(11Z)/18:1(9Z)); enzyme: CDP-diacylglycerol--glycerol-3-phosphate 3-phosphatidyltransferase, mitochondrial (PGS1); EC 2.7.8.5
6. PGP(18:1(11Z)/18:1(9Z)) + Water => PG(18:1(11Z)/18:1(9Z)) + Phosphate; enzyme: Phosphatidylglycerophosphatase and protein-tyrosine phosphatase 1 (PTPMT1)
7. PG(18:1(11Z)/18:1(9Z)) + CDP-DG(22:5(7Z,10Z,13Z,16Z,19Z)/16:1(9Z)) => Cytidine monophosphate + CL(18:1(11Z)/18:1(9Z)/22:5(7Z,10Z,13Z,16Z,19Z)/16:1(9Z)); enzyme: Cardiolipin synthase (CRLS1)

Linked pathways
Glycolysis via Dihydroxyacetone phosphate

Proteins
Phosphatidate cytidylyltransferase 2 (CDS2, O95674); Cardiolipin synthase (CRLS1, Q9UJA2); CDP-diacylglycerol--glycerol-3-phosphate 3-phosphatidyltransferase, mitochondrial (PGS1, Q32NB8); Glycerol-3-phosphate acyltransferase 1, mitochondrial (GPAM, Q9HCL2); Glycerol-3-phosphate dehydrogenase [NAD(+)], cytoplasmic (GPD1, P21695); Phosphatidylglycerophosphatase and protein-tyrosine phosphatase 1 (PTPMT1, Q8WUK0); 1-acyl-sn-glycerol-3-phosphate acyltransferase epsilon (AGPAT5, Q9NUQ2)

Metabolites
CDP-DG(18:1(11Z)/18:1(9Z)); CDP-DG(22:5(7Z,10Z,13Z,16Z,19Z)/16:1(9Z)); CL(18:1(11Z)/18:1(9Z)/22:5(7Z,10Z,13Z,16Z,19Z)/16:1(9Z)); Coenzyme A; Cytidine monophosphate; Cytidine triphosphate; Dihydroxyacetone phosphate; Glycerol 3-phosphate; Hydrogen Ion; LPA(18:1(11Z)/0:0); NAD; NADH; Oleoyl-CoA; PA(18:1(11Z)/18:1(9Z)); PG(18:1(11Z)/18:1(9Z)); PGP(18:1(11Z)/18:1(9Z)); Phosphate; Pyrophosphate; Water; cis-Vaccenoyl-CoA

References
PMID 16678169, PMID 21173190, PMID 22409430, PMID 18238778, PMID 16460752, PMID 24549054, PMID 7772607, PMID 14702039, PMID 17974005